One subsystem of Path2Models BMID000000142262, a genome-scale metabolic model of Dehalococcoides mccartyi DCMB5: 7 reactions and 9 genes.
The model assigns no subsystems; reactions are grouped by the KEGG pathway of their KEGG reaction, so a group may be only a fragment of its pathway. Arrows are two-way because the pipeline did not curate directions.

1. 1-(5-phospho-D-ribosyl)-ATP:diphosphate phospho-alpha-D-ribosyl-transferase, EC 2.4.2.17
   ATP + 5-phosphoribosyl diphosphate ⇌ diphosphate(3-) + 1-(5-phospho-D-ribosyl)-ATP  (intracellular)
   Genes: dcmb_812
   KEGG R01071

2. 5-Amino-2-oxopentanoate:2-oxoglutarate aminotransferase, EC 2.6.1.9
   3-(imidazol-4-yl)-2-oxopropyl phosphate(2-) + L-glutamate ⇌ L-histidinol phosphate(1-) + 2-oxoglutarate  (intracellular)
   Genes: dcmb_658 or dcmb_810
   KEGG R03243

3. D-erythro-1-(Imidazol-4-yl)glycerol 3-phosphate hydro-lyase, EC 4.2.1.19
   3-(imidazol-4-yl)-2-oxopropyl phosphate(2-) + H2O ⇌ D-erythro-1-(imidazol-4-yl)glycerol 3-phosphate(2-)  (intracellular)
   Genes: dcmb_809
   KEGG R03457

4. R04558, EC 2.4.2.-, 4.1.3.-
   H(+) + D-erythro-1-(imidazol-4-yl)glycerol 3-phosphate(2-) + 5-amino-1-(5-phospho-D-ribosyl)imidazole-4-carboxamide(2-) + L-glutamate ⇌ 5-[(5-phospho-1-deoxy-D-ribulos-1-ylimino)methylamino]-1-(5-phospho-D-ribosyl)imidazole-4-carboxamide + L-glutamine zwitterion  (intracellular)
   Genes: dcmb_1014 or dcmb_895 or dcmb_1017
   KEGG R04558

5. N-(5'-Phospho-D-ribosylformimino)-5-amino-1- (5''-phospho-D-ribosyl)-4-imidazolecarboxamide ketol-isomerase, EC 5.3.1.16
   1-(5-phospho-D-ribosyl)-5-[(5-phospho-D-ribosylamino)methylideneamino]imidazole-4-carboxamide(4-) ⇌ 5-[(5-phospho-1-deoxy-D-ribulos-1-ylimino)methylamino]-1-(5-phospho-D-ribosyl)imidazole-4-carboxamide  (intracellular)
   Genes: dcmb_1190
   KEGG R04640

6. L-histidinal:NAD+ oxidoreductase, EC 1.1.1.23
   H2O + L-histidinal + NAD(+) ⇌ 2 H(+) + NADH(2-) + L-histidine zwitterion  (intracellular)
   Genes: dcmb_811
   KEGG R01163

7. L-Histidinol:NAD+ oxidoreductase, EC 1.1.1.23
   H(+) + NADH(2-) + L-histidinal ⇌ L-histidinol(1+) + NAD(+)  (intracellular)
   Genes: dcmb_811
   KEGG R03012

Genes: dcmb_812, dcmb_811, dcmb_658, dcmb_810, dcmb_809, dcmb_1190, dcmb_1014, dcmb_895, dcmb_1017

Subsystem: Histidine metabolism